AGORA2 Helicobacter pylori Hp P 41: Purine catabolism
Organism: Helicobacter pylori Hp P 41
12 reactions and 11 genes.
Reactions are grouped by the subsystem they have in other AGORA2 strains.

1. 5-Hydroxyisourate amidohydrolase (5HISAH)
   5-Hydroxyisourate + Water ⇌ 5-Hydroxy-2-oxo-4-ureido-2,5-dihydro-1H-imidazole-5-carboxylate + proton  (cytoplasm)
   Genes: AYS13_RS02015 or AYS13_RS04995 or WP_000924879.1

2. Adenosine Deaminase (ADA), EC 3.5.4.4
   Adenosine + Water + proton → Inosine + Ammonium  (cytoplasm)
   Genes: WP_000087148.1

3. Purine-Nucleoside Phosphorylase (Inosine) (PUNP5), EC 2.4.2.1, 2.4.2.15
   Inosine + hydrogenphosphate ⇌ Hypoxanthine + alpha-D-Ribose 1-phosphate  (cytoplasm)
   Genes: AYS13_RS06450 or WP_000725460.1 or WP_000187738.1 or WP_000404064.1

4. Purine-Nucleoside Phosphorylase (Deoxyinosine) (PUNP6), EC 2.4.2.1, 2.4.2.4
   Deoxyinosine + hydrogenphosphate ⇌ 2-Deoxy-D-ribose 1-phosphate + Hypoxanthine  (cytoplasm)
   Genes: AYS13_RS06450 or WP_000725460.1 or WP_000187738.1

5. Purine-Nucleoside Phosphorylase (Deoxyadenosine) (PUNP2), EC 2.4.2.1
   2-deoxyadenosine + hydrogenphosphate ⇌ 2-Deoxy-D-ribose 1-phosphate + Adenine  (cytoplasm)
   Genes: AYS13_RS06450 or WP_000725460.1 or WP_000187738.1

6. Purine-Nucleoside Phosphorylase (Deoxyguanosine) (PUNP4), EC 2.4.2.1, 2.4.2.4
   Deoxyguanosine + hydrogenphosphate ⇌ 2-Deoxy-D-ribose 1-phosphate + Guanine  (cytoplasm)
   Genes: AYS13_RS06450 or WP_000725460.1 or WP_000187738.1

7. Guanine Deaminase (GUAD), EC 3.5.4.3
   Guanine + Water + proton → Ammonium + Xanthine  (cytoplasm)
   Genes: WP_000087148.1

8. Xanthine phosphoribosyltransferase, reversible (XPPTr), EC 2.4.2.22, 2.4.2.8
   Diphosphate + Xanthosine 5-phosphate ⇌ 5-Phospho-alpha-D-ribose 1-diphosphate + Xanthine  (cytoplasm)
   Genes: AYS13_RS03675

9. Purine-Nucleoside Phosphorylase (Guanosine) (PUNP3), EC 2.4.2.1, 2.4.2.15
   Guanosine + hydrogenphosphate ⇌ Guanine + alpha-D-Ribose 1-phosphate  (cytoplasm)
   Genes: AYS13_RS06450 or WP_000187738.1 or WP_000725460.1 or WP_000404064.1

10. Purine nucleoside:orthophosphate ribosyltransferase (PNSDOPRT)
   Nebularine + hydrogenphosphate ⇌ Purine + alpha-D-Ribose 1-phosphate  (cytoplasm)
   Genes: WP_000725460.1 or WP_000187738.1

11. 5-Ureido-4-imidazole carboxylate hydrolase (UICH)
   5-Ureido-4-imidazole carboxylate + Water + 2 proton ⇌ 4-Amino-5-imidazolecarboxylic acid + Carbon dioxide + Ammonium  (cytoplasm)
   Genes: AYS13_RS00645 or WP_000827171.1

12. Ureidoglycine aminohydrolase (URDGLYAH), EC 3.5.3.26
   Water + Ureidoglycine ⇌ Ammonium + (-)-Ureidoglycolate  (cytoplasm)
   Genes: AYS13_RS00645 or WP_000827171.1

Genes: AYS13_RS02015, AYS13_RS04995, WP_000924879.1, WP_000087148.1, WP_000725460.1, WP_000187738.1, AYS13_RS06450, WP_000404064.1, AYS13_RS00645, WP_000827171.1, AYS13_RS03675